# DNA replication - Sphingomonas sp. So64.6b
KEGG pathway spso03030
Organism: Sphingomonas sp. So64.6b (Prokaryotes > Bacteria > Alphaproteobacteria > Sphingomonas)
Derived from the reference map by orthology, which does not show that the pathway is active here.
Only part of this genome's gene assignments is listed here.
Class: Genetic Information Processing > Replication and repair

A complex network of interacting proteins and enzymes is required for DNA replication. Generally, DNA replication follows a multistep enzymatic pathway. At the DNA replication fork, a DNA helicase (DnaB or MCM complex) precedes the DNA synthetic machinery and unwinds the duplex parental DNA in cooperation with the SSB or RPA. On the leading strand, replication occurs continuously in a 5 to 3 direction, whereas on the lagging strand, DNA replication occurs discontinuously by synthesis and joining of short Okazaki fragments. In prokaryotes, the leading strand replication apparatus consists of a DNA polymerase (pol III core), a sliding clamp (beta), and a clamp loader (gamma delta complex). The DNA primase (DnaG) is needed to form RNA primers. Normally, during replication of the lagging-strand DNA template, an RNA primer is removed either by an RNase H or by the 5 to 3 exonuclease activity of DNA pol I, and the DNA ligase joins the Okazaki fragments. In eukaryotes, three DNA polymerases (alpha, delta, and epsilon) have been identified. DNA primase forms a permanent complex with DNA polymerase alpha. PCNA and RFC function as a clamp and a clamp loader. FEN 1 and RNase H1 remove the RNA from the Okazaki fragments and DNA ligase I joins the DNA.

Genes
* ligA (G4G27_00430): DNA ligase (NAD+) [K01972; EC 6.5.1.2]
* polA (G4G27_19365): DNA polymerase I [K02335; EC 2.7.7.7]
* dnaE (G4G27_07505): DNA polymerase III subunit alpha [K02337; EC 2.7.7.7]
* dnaQ (G4G27_19070): DNA polymerase III subunit epsilon [K02342; EC 2.7.7.7]
* ssb (G4G27_18690): single-strand DNA-binding protein [K03111]
